One subsystem of LF_bin_7_pep (JianfengLiu1/Biohydrogen_GEMs_iMeta), a genome-scale metabolic model of an organism or community that the file does not name: 4 reactions and 3 genes.
The model file names no subsystems; reactions are grouped by the subsystem or pathway that their identifiers have in BiGG, VMH, KEGG or MetaCyc, so a group may be only a fragment of its pathway.

1. CAt6
   Calcium [cytosol] + Sodium [extracellular space] ⇌ Calcium [extracellular space] + Sodium [cytosol]

2. GLCAt2
   Alpha D-glucose [extracellular space] + H+ [extracellular space] → Alpha D-glucose [cytosol] + H+ [cytosol]
   Genes: LF_bin_7_GM000673

3. NAt6
   H+ [extracellular space] + Sodium [extracellular space] → H+ [cytosol] + Sodium [cytosol]
   Genes: LF_bin_7_GM000480

4. Major Facilitator(MFS) TCDB:2.A.1.14.6
   Sodium [extracellular space] + Phosphate [extracellular space] → Sodium [cytosol] + Phosphate [cytosol]
   Genes: LF_bin_7_GM001436

Genes: LF_bin_7_GM000673, LF_bin_7_GM000480, LF_bin_7_GM001436

Subsystem: Secondary transporters